AGORA2 Escherichia coli TW10119: Heme synthesis
Organism: Escherichia coli TW10119
9 reactions and 8 genes.

1. Ferrochelatase, Cytosol (FCLTc)
   Fe2+ + Protoporphyrin → 2 proton + Protoheme  (cytosol)
   Genes: ECTW10119_RS21360

2. Heme O synthase (HEMEOS), EC 2.5.1.-
   Farnesyl diphosphate + Water + Protoheme → Heme O + Diphosphate  (cytosol)
   Genes: ECTW10119_RS21595

3. glutamate-1-semialdehyde aminotransferase (G1SAT), EC 5.4.3.8
   L-Glutamate 1-semialdehyde ⇌ 5-Amino-4-oxopentanoate  (cytosol)
   Genes: ECTW10119_RS23115

4. Porphobilinogen Synthase (PPBNGS), EC 4.2.1.24
   2 5-Amino-4-oxopentanoate → 2 Water + proton + Porphobilinogen  (cytosol)
   Genes: ECTW10119_RS21895

5. Hydroxymethylbilane Synthase (HMBS), EC 2.5.1.61, 4.3.1.8
   Water + 4 Porphobilinogen → Hydroxymethylbilane + 4 Ammonium  (cytosol)
   Genes: ECTW10119_RS01340

6. Uroporphyrinogen-Iii Synthase (UPP3S), EC 4.2.1.75
   Hydroxymethylbilane → Water + Uroporphyrinogen III  (cytosol)
   Genes: ECTW10119_RS01345

7. Uroporphyrinogen Decarboxylase (Uroporphyrinogen Iii) (UPPDC1), EC 4.1.1.37
   4 proton + Uroporphyrinogen III → 4 Carbon dioxide + Coproporphyrinogen III  (cytosol)
   Genes: ECTW10119_RS00340

8. Coproporphyrinogen Oxidase (O2 Required) (CPPPGO), EC 1.3.3.3
   Coproporphyrinogen III + 2 proton + O2 → 2 Carbon dioxide + 2 Water + Protoporphyrinogen IX  (cytosol)
   Genes: ECTW10119_RS08610

9. uroporphyrinogen decarboxylase (uroporphyrinogen I) (UPPDC2b), EC 4.1.1.37
   UroporphyrinogenI + 4 proton → 4 Carbon dioxide + Coproporphyrinogen I  (cytosol)
   Genes: ECTW10119_RS00340